PlantCoreMetabolism v2.0.0 (corihart/Thesis_code): removalofsuperoxideradicals
Organism: an organism or community that the file does not name
3 reactions.

reaction | equation | compartment | EC | gene rule | PMID
CATAL-RXN:Catalase | 2 HYDROGEN-PEROXIDE -> 2 H2O + OXYGEN-MOLECULE | peroxisome | 1.11.1.6 | - | -
SUPEROX-DISMUT-RXN:Superoxide dismutase | 2 SUPER-OXIDE + 2 H+ -> HYDROGEN-PEROXIDE + OXYGEN-MOLECULE | plastid | 1.15.1.1 | - | -
SUPEROX-DISMUT-RXN:Superoxide dismutase | 2 SUPER-OXIDE + 2 H+ -> OXYGEN-MOLECULE + HYDROGEN-PEROXIDE | cytoplasm | 1.15.1.1 | - | -